One subsystem of Model Exported from COBRA Toolbox (emilpaulitz/PCM), a genome-scale metabolic model of an organism or community that the file does not name: 3 reactions and 7 genes.

1. ATP sulfurylase, EC 2.7.7.4
   Adenosine 5-triphosphate + Sulfate + H+, proton → Diphosphate, Pyrophosphate + Adenosine 5-phosphosulfate  (chloroplast)
   Genes: ATShahdara_3G32180 or ATShahdara_4G21680 or ATShahdara_5G42880

2. ATP:adenylylsulfate 3'-phosphotransferase, EC 2.7.1.25
   Adenosine 5-triphosphate + 3 H+, proton + Adenosine 5-phosphosulfate → Adenosine 5-diphosphate + 3'-Phosphoadenylyl sulfate  (chloroplast)
   Genes: At2g14750 or At4g39940 or At5g67520
   Note: Imported from aragem model, gpr from Uniprot

3. SO3 reductase, EC 1.8.7.1
   7 H+, proton + Sulfite + 6 Reduced ferredoxin → 3 H2O, water + 6 Oxidized ferredoxin + Hydrosulfide  (chloroplast)
   Genes: ATShahdara_5G13380

Genes: ATShahdara_3G32180, ATShahdara_4G21680, ATShahdara_5G42880, ATShahdara_5G13380, At2g14750, At4g39940, At5g67520

Subsystem: MetaCyc:assimilatory sulfate reduction IV